Path2Models BMID000000141349: Glycerolipid metabolism
Organism: Clostridium acetobutylicum DSM 1731
10 reactions and 16 genes.
The model assigns no subsystems; reactions are grouped by the KEGG pathway of their KEGG reaction, so a group may be only a fragment of its pathway. Arrows are two-way because the pipeline did not curate directions.

1. ATP:(R)-glycerate 3-phosphotransferase (MNXR2756_i), EC 2.7.1.31
   H(+) + 3-phospho-D-glycerate + ADP <=> D-glycerate + ATP  (intracellular)
   Genes: SMB_RS14520 [SMB_G2870]

2. UDPglucose:1,2-diacylglycerol 3-D-glucosyltransferase (MNXR57071_i), EC 2.4.1.157
   H(+) + UDP + 3-D-Glucosyl-1,2-diacylglycerol <=> UDP-D-glucose(2-) + 1,2-diacyl-sn-glycerol  (intracellular)
   Genes: SMB_RS12935 [SMB_G2571] or SMB_RS14850 [SMB_G2933] or SMB_RS18435 [SMB_G3635]

3. ATP:1,2-diacylglycerol 3-phosphotransferase (MNXR1417_i), EC 2.7.1.107
   H(+) + a 1,2-diacylglycerol-3-phosphate + ADP <=> ATP + 1,2-diacyl-sn-glycerol  (intracellular)
   Genes: SMB_RS06730 [SMB_G1315] or MetaCyc_GIVN_1360_MONOMER

4. 1,2-diacyl-sn-glycerol 3-phosphate phosphohydrolase (MNXR4097_i), EC 3.1.3.4, 3.1.3.81
   1,2-diacyl-sn-glycerol + phosphate <=> a 1,2-diacylglycerol-3-phosphate + H2O  (intracellular)
   Genes: SMB_RS06730 [SMB_G1315]

5. acyl-CoA:1-acyl-sn-glycerol-3-phosphate 2-O-acyltransferase (MNXR7806_i), EC 2.3.1.51
   a 1,2-diacylglycerol-3-phosphate + CoA <=> 1-acyl-sn-glycerol 3-phosphate + acyl-CoA  (intracellular)
   Genes: SMB_RS03670 [SMB_G0702] or SMB_RS05085 [SMB_G0982] or MetaCyc_GIVN_742_MONOMER or MetaCyc_GIVN_1026_MONOMER

6. acyl-CoA:sn-glycerol-3-phosphate 1-O-acyltransferase (MNXR6027_i), EC 2.3.1.15
   CoA + 1-acyl-sn-glycerol 3-phosphate <=> acyl-CoA + sn-glycerol 3-phosphate(2-)  (intracellular)
   Genes: plsX [SMB_G1771] or plsY [SMB_G2535] or MetaCyc_GIVN_1813_MONOMER

7. ATP:glycerol 3-phosphotransferase (MNXR2771_i), EC 2.7.1.30
   H(+) + sn-glycerol 3-phosphate(2-) + ADP <=> ATP + alditol  (intracellular)
   Genes: glpK [SMB_G1344] or MetaCyc_GIVN_1389_MONOMER

8. sn-glycerol-3-phosphate phosphohydrolase (MNXR2452_i), EC 3.1.3.21
   H2O + sn-glycerol 3-phosphate(2-) <=> alditol + phosphate  (intracellular)
   Genes: glpK [SMB_G1344]

9. glycerol:NAD+ 2-oxidoreductase (MNXR2755_i), EC 1.1.1.1, 1.1.1.14, 1.1.1.287, 1.1.1.6, 1.1.99.22
   H(+) + NADH(2-) + glycerone <=> NAD(+) + alditol  (intracellular)
   Genes: MetaCyc_GIVN_1694_MONOMER

10. ATP:glycerone phosphotransferase (MNXR1537_i), EC 2.7.1.29
   H(+) + ADP + glycerone phosphate <=> ATP + glycerone  (intracellular)